Puniya2021 - Naive CD4+ T cell metabolic model (tkn-tub/bioelectrodynamics): Fructose and mannose metabolism
Organism: Homo sapiens
15 reactions and 20 genes.

1. Hexokinase (D-Mannose:ATP), EC 2.7.1.7
   ATP + D-Mannose => ADP + H+ + D-Mannose 6-Phosphate  (cytoplasm)
   Genes: HK1 or GCK or HK2 or HK3 or HKDC1

2. Mannose-6-Phosphate Isomerase, EC 5.3.1.8
   D-Mannose 6-Phosphate <=> D-Fructose 6-Phosphate  (cytoplasm)
   Genes: MPI

3. 6-Phosphofructo-2-Kinase, EC 2.7.1.105
   ATP + D-Fructose 6-Phosphate => ADP + Beta-D-Fructofuranose 2,6-Bisphosphate + H+  (cytoplasm)
   Genes: PFKFB4 or PFKFB1 or PFKFB3 or PFKFB2

4. Fructose-2, 6-Bisphosphate 2-Phosphatase, EC 3.1.3.46
   Beta-D-Fructofuranose 2,6-Bisphosphate + H2O => D-Fructose 6-Phosphate + Orthophosphate  (cytoplasm)
   Genes: FBP1 or PFKFB4 or PFKFB1 or PFKFB3 or PFKFB2 or FBP2

5. UTP:D-Fructose-6-Phosphate 1-Phosphotransferase, EC 2.7.1.11
   D-Fructose 6-Phosphate + Uridine-5'-TrIphosphate => D-Fructose 1,6-Bisphosphate + H+ + Uridine Diphosphate  (cytoplasm)
   Genes: PFKL

6. Phosphomannomutase, EC 5.4.2.8
   D-Mannose 1-Phosphate <=> D-Mannose 6-Phosphate  (cytoplasm)
   Genes: PMM1 or PGM2 or PMM2

7. Hexokinase, EC 2.7.1.1
   Iinosine-5'-Triphosphate + D-Mannose => H+ + Inosine-5'-Diphosphate + D-Mannose 6-Phosphate  (cytoplasm)
   Genes: HK1 or HK2 or HK3

8. Hexokinase, EC 2.7.1.1
   Deoxyadenosine Triphosphate + D-Mannose => Deoxyadenosine Diphosphate + H+ + D-Mannose 6-Phosphate  (cytoplasm)
   Genes: HK1 or HK2 or HK3

9. Triokinase, EC 2.7.1.28
   ATP + D-Glyceraldehyde => ADP + Glyceraldehyde 3-Phosphate + H+  (cytoplasm)

10. Hexokinase (D-Fructose:ATP), EC 2.7.1.1
   ATP + D-Fructose => ADP + D-Fructose 6-Phosphate + H+  (cytoplasm)
   Genes: GCK or HK1 or HK3 or HK2 or HKDC1
   Note: D-Glucose, D-mannose, D-fructose, sorbitol and D-glucosamine can act as acceptors; ITP and dATP can act as donors. The liver isoenzyme has sometimes been called glucokinase. Same as 2.7.1.4

11. Hexokinase, EC 2.7.1.1
   D-Fructose + Iinosine-5'-Triphosphate => D-Fructose 6-Phosphate + H+ + Inosine-5'-Diphosphate  (cytoplasm)
   Genes: HK1 or HK2 or HK3

12. Hexokinase, EC 2.7.1.1
   Deoxyadenosine Triphosphate + D-Fructose => Deoxyadenosine Diphosphate + D-Fructose 6-Phosphate + H+  (cytoplasm)
   Genes: HK1 or HK2 or HK3

13. Aldehyde Reductase, EC 1.1.1.21
   NAD+ + D-Sorbitol <=> D-Glucose + H+ + NADH  (cytoplasm)
   Evidence: PMID 9537432
   Note: IT - fixed proton

14. D-Sorbitol Reductase, EC 1.1.1.21
   D-Glucose + H+ + NADPH => NADP+ + D-Sorbitol  (cytoplasm)
   Genes: AKR7A2 or AKR1A1 or AKR1B1

15. D-Sorbitol Dehydrogenase (D-Fructose Producing), EC 1.1.1.14
   NAD+ + D-Sorbitol => D-Fructose + H+ + NADH  (cytoplasm)
   Genes: SORD
   Evidence: PMID 14965227

Genes: FBP1, PFKFB4, PFKFB1, PFKFB3, PFKFB2, FBP2, HK1, GCK, HK2, HK3, HKDC1, MPI, PMM1, PGM2, PMM2, PFKL, SORD, AKR7A2, AKR1A1, AKR1B1